One subsystem of 679191.3 (emmamglass/ProbioticsAndWomensHealth), a genome-scale metabolic model of Prevotella amnii CRIS 21A-A: 6 reactions and 9 genes.
The model file names no subsystems; reactions are grouped by the subsystem or pathway that their identifiers have in BiGG, VMH, KEGG or MetaCyc, so a group may be only a fragment of its pathway.
Gene identifiers with a prefix, such as pit:PIN17_A1140, appear to be sequence matches in KEGG and can belong to other species.

- Pyruvate + ATP + H2CO3 -> ADP + Phosphate + Oxaloacetate + H+ in the cytosol. Pyruvic Carboxylase (EC 6.4.1.1), encoded by pit:PIN17_A1140.
- NAD + L-Malate <-> NADH + Oxaloacetate + H+ in the cytosol. Malate Dehydrogenase (Nad) (EC 1.1.1.299, 1.1.1.37), encoded by poc:NCTC13071_00263.
- H2O + Acetyl-CoA + Oxaloacetate -> Citrate + CoA + H+ in the cytosol. Citrate Synthase (EC 2.3.3.1, 2.3.3.16, 2.3.3.3), encoded by phs:C2L64_49370.
- L-Malate <-> Fumarate + H2O in the cytosol. Fumarate Hydratase (EC 4.2.1.2), encoded by pje:CRM71_15355.
- Succinate + Q <-> QH2 + Fumarate in the cytosol. Complex_II (EC 1.3.5.1), encoded by pdt:Prede_1463 or pje:CRM71_00055 or pro:HMPREF0669_00939.
- Succinate + ATP + CoA <-> ADP + Phosphate + Succinyl-CoA in the cytosol. Succinate Thiokinase (EC 6.2.1.5), encoded by pdn:HMPREF9137_1090 or pdn:HMPREF9137_1091.

Genes: pit:PIN17_A1140, pje:CRM71_15355, pdn:HMPREF9137_1090, pdn:HMPREF9137_1091, pdt:Prede_1463, pje:CRM71_00055, pro:HMPREF0669_00939, poc:NCTC13071_00263, phs:C2L64_49370

Subsystem: Citrate cycle (TCA cycle)